One subsystem of AGORA2 Escherichia coli KTE210, a genome-scale metabolic model of Escherichia coli KTE210, version 2.01: 18 reactions and 39 genes.

1. S Propane 1 2 diol dehydratase, EC 4.2.1.28
   (S)-propane-1,2-diol => H2O + Propanal  (cytosol)
   Genes: (A15U_RS10295 or WP_001256917.1) or (WP_001090583.1 or A15U_RS10285) or (A15U_RS10290 or WP_000405039.1)
   MetaNetX MNXR7633

2. 2-Hydroxybutyrate:NAD+ Oxidoreductase, EC 1.1.1.27
   2-Hydroxybutyrate + NAD+ <=> 2-Oxobutanoate + H+ + NADH  (cytosol)
   Genes: A15U_RS02335
   Rhea 36374; KEGG R01000; MetaNetX MNXR94796

3. 2-Oxobutanoate formate lyase, EC 2.3.1.54
   2-Oxobutanoate + CoA => Formate + Propanoyl-CoA  (cytosol)
   Genes: (A15U_RS00180 or A15U_RS15835 or A15U_RS04690 or A15U_RS25150) or A15U_RS04690
   MetaNetX MNXR3938

4. 2-Methylcitrate Synthase, EC 2.3.3.5
   H2O + Oxaloacetate + Propanoyl-CoA => 2-methylcitrate(3-) + CoA + H+  (cytosol)
   Genes: (A15U_RS18290 or WP_001285914.1) or A15U_RS21950
   Rhea 23783; KEGG R00931; MetaNetX MNXR101417

5. 2-methylcitrate dehydratase, EC 4.2.1.79
   2-methylcitrate(3-) => (Z)-but-2-ene-1,2,3-tricarboxylate + H2O  (cytosol)
   Genes: WP_001275876.1 or A15U_RS18285
   MetaNetX MNXR33677

6. 2-methylisocitrate dehydratase, EC 4.2.1.99
   (Z)-but-2-ene-1,2,3-tricarboxylate + H2O => (2S,3R)-3-hydroxybutane-1,2,3-tricarboxylate  (cytosol)

7. methylisocitrate lyase, EC 4.1.3.30
   (2S,3R)-3-hydroxybutane-1,2,3-tricarboxylate <=> Pyruvate + Succinate  (cytosol)
   Genes: A15U_RS18295 or WP_000052203.1
   MetaNetX MNXR3442

8. Malonyl CoA pyruvate carboxytransferase
   Malonyl-CoA + Pyruvate <=> Acetyl-CoA + Oxaloacetate  (cytosol)
   Genes: A15U_RS20720
   MetaNetX MNXR14578

9. S 2 Methyl 3 oxopropanoyl CoA pyruvate carboxyltransferase
   (S)-methylmalonyl-CoA(5-) + Pyruvate <=> Oxaloacetate + Propanoyl-CoA  (cytosol)
   Genes: A15U_RS20720
   MetaNetX MNXR84576

10. Propanoyl-CoA:acetyl-CoA C-acyltransferase
   choloyl-CoA(4-) + Propanoyl-CoA <=> 3alpha,7alpha,12alpha-trihydroxy-24-oxo-5beta-cholestan-26-oyl-CoA(4-) + CoA  (cytosol)
   Genes: A15U_RS18245 or WP_001335915.1

11. Phosphate acetyltransferase, EC 2.3.1.8
   phosphate + Propanoyl-CoA => CoA + Propanoyl phosphate  (cytosol)
   Genes: A15U_RS08620 or WP_000086722.1
   MetaNetX MNXR4501

12. Propionate kinase, EC 2.7.2.1
   ADP + Propanoyl phosphate <=> ATP + Propionate  (cytosol)
   Genes: (A15U_RS04685 or WP_000095707.1 or A15U_RS08625) or (A15U_RS04685 or WP_001297162.1) or (A15U_RS04685 or WP_001297162.1)
   MetaNetX MNXR4375

13. Acetate Coenzyme A Ligase (ADP-Forming), EC 6.2.1.13
   ATP + CoA + Propionate => ADP + phosphate + Propanoyl-CoA  (cytosol)
   Genes: (WP_000010270.1 or A15U_RS18280) and (A15U_RS21650 or WP_000078239.1)
   MetaNetX MNXR95221

14. Acetyl Coenzyme A Synthase (Propionate), EC 6.2.1.17
   ATP + CoA + Propionate => AMP + Propanoyl-CoA + Diphosphate  (cytosol)
   Genes: WP_000010270.1 or A15U_RS18280
   MetaNetX MNXR95222

15. 3-Hydroxypropionate Dehydrogenase, EC 1.1.1.59
   3-hydroxypropionate + NAD+ <=> H+ + 3-oxopropanoate + NADH  (cytosol)
   Genes: A15U_RS12330
   MetaNetX MNXR161

16. 3-Oxopropanoate:NADP+ oxidoreductase (decarboxylating, CoA-acetylating)
   CoA + 3-oxopropanoate + NADP+ <=> H+ + Malonyl-CoA + NADPH  (cytosol)
   Genes: WP_001289165.1 or WP_000799956.1 or A15U_RS03235
   MetaNetX MNXR8994

17. Acetoacetyl Coenzyme A:Acetate Coa-Transferase, EC 6.2.1.16
   Acetoacetate + ATP + CoA => Acetoacetyl-CoA + AMP + Diphosphate  (cytosol)
   Genes: unknown gene and (A15U_RS11205 or WP_001295492.1)
   Rhea 16120; KEGG R01357; MetaNetX MNXR95136

18. Methylmalonyl-CoA mutase, EC 5.4.99.2
   Succinyl-CoA <=> (R)-methylmalonyl-CoA(5-)  (cytosol)
   Genes: A15U_RS05765 or WP_000073249.1
   MetaNetX MNXR3604

Genes: A15U_RS10295, WP_001256917.1, WP_001090583.1, A15U_RS10285, A15U_RS10290, WP_000405039.1, A15U_RS02335, A15U_RS12330, A15U_RS11205, WP_001295492.1, WP_000010270.1, A15U_RS18280, A15U_RS21650, WP_000078239.1, A15U_RS20720, WP_001275876.1, A15U_RS18285, A15U_RS18295, WP_000052203.1, A15U_RS18290, WP_001285914.1, A15U_RS21950, A15U_RS05765, WP_000073249.1, WP_001289165.1, WP_000799956.1, A15U_RS03235, A15U_RS00180, A15U_RS15835, A15U_RS04690, A15U_RS25150, A15U_RS04685, WP_000095707.1, A15U_RS08625, WP_001297162.1, A15U_RS18245, WP_001335915.1, A15U_RS08620, WP_000086722.1

Subsystem: Propanoate metabolism